One subsystem of Path2Models BMID000000141984, a genome-scale metabolic model of Mycobacterium tuberculosis KZN 4207: 2 reactions and 2 genes.
The model assigns no subsystems; reactions are grouped by the KEGG pathway of their KEGG reaction, so a group may be only a fragment of its pathway. Arrows are two-way because the pipeline did not curate directions.

1. 4-fluoromuconolactone lactonohydrolase, EC 3.1.1.45
   H2O + 4-Fluoromuconolactone ⇌ 2 H(+) + maleylacetate + fluoride  (intracellular)
   Genes: TBSG_01220 or TBSG_01940

2. 5-fluoromuconolactone lactonohydrolase, EC 3.1.1.45
   H2O + 5-Fluoromuconolactone ⇌ 2 H(+) + maleylacetate + fluoride  (intracellular)
   Genes: TBSG_01220 or TBSG_01940

Subsystem: Fluorobenzoate degradation